Lactobacillus plantarum strain MF1298 (Tjmoutinho/Lactobacillus): Purine metabolism
Organism: Lactiplantibacillus plantarum
46 reactions and 44 genes.
The model file names no subsystems; reactions are grouped by the subsystem or pathway that their identifiers have in BiGG, VMH, KEGG or MetaCyc, so a group may be only a fragment of its pathway.

reaction | equation | compartment | EC | gene rule | PMID
ATP phosphohydrolase (protein-secreting) | H2O + ATP => ADP + Phosphate + H+ | cytosol | 3.6.1.15, 3.6.1.3, 3.6.1.5 | 1590_._323_._peg_._375 or 1590_._323_._peg_._726 | -
ATP:adenylylsulfate 3'-phosphotransferase | ATP + APS <=> ADP + 3-phosphoadenylylsulfate + H+ | cytosol | 2.7.1.25 | 1590_._323_._peg_._1155 | -
guanosine-3',5'-bis(diphosphate) 3'-diphosphohydrolase | H2O + Guanosine 3',5'-bis(diphosphate) => PPi + GDP | cytosol | 3.1.7.2 | 1590_._323_._peg_._1672 | -
ATP:AMP phosphotransferase | ATP + AMP + H+ <=> 2 ADP | cytosol | 2.7.4.3 | 1590_._323_._peg_._854 | -
2'-Deoxyguanosine 5'-triphosphate:oxydized-thioredoxin 2'-oxidoreductase | GTP + trdrd => H2O + dGTP + trdox | cytosol | 1.17.4.2 | 1590_._323_._peg_._2465 | -
ATP:dGDP phosphotransferase | ATP + dGDP <=> ADP + dGTP | cytosol | 2.7.4.6 | 1590_._323_._peg_._216 | -
ATP:deoxyguanosine 5'-phosphotransferase | ATP + Deoxyguanosine <=> ADP + H+ + dGMP | cytosol | 2.7.1.113 | ((1590_._323_._peg_._1062 or 1590_._323_._peg_._819) and (1590_._323_._peg_._1062 or 1590_._323_._peg_._819)) or (1590_._323_._peg_._1062 or 1590_._323_._peg_._819) | -
ATP:(d)GMP phosphotransferase | ATP + H+ + dGMP <=> ADP + dGDP | cytosol | 2.7.4.12, 2.7.4.8 | 1590_._323_._peg_._1343 or 1590_._323_._peg_._1343 | -
Adenosine ribohydrolase | H2O + Adenosine <=> D-Ribose + Adenine | cytosol | 3.2.2.1, 3.2.2.7, 3.2.2.8 | 1590_._323_._peg_._2174 or 1590_._323_._peg_._3240 | -
Xanthosine ribohydrolase | H2O + Xanthosine <=> D-Ribose + XAN | cytosol | 3.2.2.1, 3.2.2.8 | 1590_._323_._peg_._2174 or 1590_._323_._peg_._3240 | -
Inosine ribohydrolase | H2O + Inosine <=> D-Ribose + HYXN | cytosol | 3.2.2.1, 3.2.2.2, 3.2.2.8 | 1590_._323_._peg_._2174 or 1590_._323_._peg_._3240 | -
Guanosine ribohydrolase | H2O + Guanosine <=> D-Ribose + Guanine | cytosol | 3.2.2.1, 3.2.2.8 | 1590_._323_._peg_._2174 or 1590_._323_._peg_._3240 | -
GMP:diphosphate 5-phospho-alpha-D-ribosyltransferase | PRPP + Guanine => PPi + H+ + GMP | cytosol | 2.4.2.22, 2.4.2.7, 2.4.2.8 | 1590_._323_._peg_._466 | -
inosine-5'-phosphate:NADP+ oxidoreductase (aminating) | NADPH + 2 H+ + GMP => NADP + NH3 + IMP | cytosol | 1.6.6.8, 1.7.1.7 | 1590_._323_._peg_._2776 | -
IMP:L-aspartate ligase (GDP-forming) | GTP + L-Aspartate + IMP => Phosphate + GDP + 2 H+ + Adenylosuccinate | cytosol | 6.3.4.4 | 1590_._323_._peg_._2775 | -
N6-(1,2-dicarboxyethyl)AMP AMP-lyase (fumarate-forming) | Adenylosuccinate <=> AMP + Fumarate | cytosol | 4.3.2.2 | 1590_._323_._peg_._2774 or 1590_._323_._peg_._2774 | -
1-(5'-Phosphoribosyl)-5-amino-4-(N-succinocarboxamide)-imidazole AMP-lyase | SAICAR <=> H+ + Fumarate + AICAR | cytosol | 4.3.2.2 | 1590_._323_._peg_._2774 or 1590_._323_._peg_._2774 | -
10-Formyltetrahydrofolate:5'-phosphoribosyl-5-amino-4-imidazolecarboxamide formyltransferase | 10-Formyltetrahydrofolate + AICAR <=> Tetrahydrofolate + FAICAR | cytosol | 2.1.2.3 | 1590_._323_._peg_._2274 and 1590_._323_._peg_._2274 | -
10-Formyltetrahydrofolate:5'-phosphoribosylglycinamide formyltransferase | 10-Formyltetrahydrofolate + GAR <=> H+ + Tetrahydrofolate + N-Formyl-GAR | cytosol | 2.1.2.2 | 1590_._323_._peg_._2275 or 1590_._323_._peg_._2275 | -
5'-Phosphoribosylformylglycinamide:L-glutamine amido-ligase (ADP-forming) | H2O + ATP + L-Glutamine + N-Formyl-GAR => ADP + Phosphate + L-Glutamate + H+ + 5'-Phosphoribosylformylglycinamidine | cytosol | 6.3.5.3 | 1590_._323_._peg_._2278 and 1590_._323_._peg_._2279 and 1590_._323_._peg_._2280 | -
2-(Formamido)-N1-(5-phosphoribosyl)acetamidine cyclo-ligase (ADP-forming) | ATP + 5'-Phosphoribosylformylglycinamidine <=> ADP + Phosphate + H+ + AIR | cytosol | 6.3.3.1 | 1590_._323_._peg_._2276 or 1590_._323_._peg_._2276 | -
IMP 1,2-hydrolase (decyclizing) | H2O + IMP <=> FAICAR | cytosol | 2.1.2.3, 3.5.4.10 | 1590_._323_._peg_._2274 and 1590_._323_._peg_._2274 | -
IMP:NAD+ oxidoreductase | H2O + NAD + IMP <=> NADH + H+ + XMP | cytosol | 1.1.1.205 | 1590_._323_._peg_._2714 | -
ATP:GMP phosphotransferase | ATP + H+ + GMP <=> ADP + GDP | cytosol | 2.7.4.8 | 1590_._323_._peg_._1343 or 1590_._323_._peg_._1343 | -
IMP:diphosphate phospho-D-ribosyltransferase | PRPP + HYXN => PPi + H+ + IMP | cytosol | 2.4.2.8 | 1590_._323_._peg_._466 | -
XMP:pyrophosphate phosphoribosyltransferase | PRPP + XAN => PPi + H+ + XMP | cytosol | 2.4.2.22, 2.4.2.8 | 1590_._323_._peg_._466 or 1590_._323_._peg_._928 | -
Adenine aminohydrolase | H2O + H+ + Adenine => NH3 + HYXN | cytosol | 3.5.4.2 | 1590_._323_._peg_._2826 | -
AMP:diphosphate phospho-D-ribosyltransferase | PRPP + Adenine => PPi + AMP + H+ | cytosol | 2.4.2.7, 2.4.2.8 | 1590_._323_._peg_._1029 or 1590_._323_._peg_._1747 | -
5-phosphoribosylamine:diphosphate phospho-alpha-D-ribosyltransferase (glutamate-amidating) | H2O + L-Glutamine + PRPP => PPi + L-Glutamate + H+ + 5-Phosphoribosylamine | cytosol | 2.4.2.14 | 1590_._323_._peg_._2277 or 1590_._323_._peg_._1379 | -
5-Phospho-D-ribosylamine:glycine ligase (ADP-forming) | ATP + Glycine + 5-Phosphoribosylamine => ADP + Phosphate + H+ + GAR | cytosol | 6.3.4.13 | 1590_._323_._peg_._2273 | -
ATP:GDP phosphotransferase | ATP + GDP <=> ADP + GTP | cytosol | 2.7.4.6 | 1590_._323_._peg_._216 | -
1-(5-Phosphoribosyl)-5-amino-4-carboxyimidazole:L-aspartate ligase (ADP-forming) | ATP + L-Aspartate + 5'-Phosphoribosyl-4-carboxy-5-aminoimidazole => ADP + Phosphate + H+ + SAICAR | cytosol | 6.3.2.6 | 1590_._323_._peg_._2281 or 1590_._323_._peg_._2276 | -
ATP:IDP phosphotransferase | ATP + IDP <=> ADP + ITP | cytosol | 2.7.4.6 | 1590_._323_._peg_._216 | -
ADPribose ribophosphohydrolase | H2O + ADPribose => AMP + 2 H+ + ribose-5-phosphate | cytosol | 3.6.1.-, 3.6.1.13, 3.6.1.21 | 1590_._323_._peg_._1834 | -
ATP:deoxyadenosine 5'-phosphotransferase | ATP + Deoxyadenosine <=> ADP + H+ + dAMP | cytosol | 2.7.1.76 | (1590_._323_._peg_._1062 or 1590_._323_._peg_._819) and (1590_._323_._peg_._1062 or 1590_._323_._peg_._819) | -
ATP:dAMP phosphotransferase | ATP + H+ + dAMP <=> ADP + dADP | cytosol | 2.7.4.11, 2.7.4.3 | 1590_._323_._peg_._854 | -
ATP:dADP phosphotransferase | ATP + dADP <=> ADP + dATP | cytosol | 2.7.4.6 | 1590_._323_._peg_._216 | -
2'-Deoxyadenosine 5'-diphosphate:oxidized-thioredoxin 2'-oxidoreductase | ADP + trdrd => H2O + dADP + trdox | cytosol | 1.17.4.1 | (1590_._323_._peg_._2237 or 1590_._323_._peg_._3216) and (1590_._323_._peg_._3213 or 1590_._323_._peg_._3214 or 1590_._323_._peg_._536) and (1590_._323_._peg_._3215 or 1590_._323_._peg_._537) | -
ATP:GTP 3'-diphosphotransferase | ATP + GTP <=> AMP + 2 H+ + Guanosine 5'-triphosphate,3'-diphosphate | cytosol | 2.7.6.5 | 1590_._323_._peg_._1672 or (1590_._323_._peg_._1867 or 1590_._323_._peg_._257) | -
2',3'-Cyclic AMP 3'-nucleotidohydrolase | H2O + 2',3'-Cyclic AMP => H+ + 3'-AMP | cytosol | 3.1.4.16 | 1590_._323_._peg_._2865 | -
2',3'-Cyclic GMP 3'-nucleotidohydrolase | H2O + 2',3'-Cyclic GMP => H+ + Gp | cytosol | 3.1.4.16 | 1590_._323_._peg_._2865 | -
ATP:adenosine 5'-phosphotransferase | ATP + Adenosine <=> ADP + AMP + H+ | cytosol | 2.7.1.20, 2.7.1.74 | 1590_._323_._peg_._1251 | -
2'-Deoxyguanosine 5'-diphosphate:oxidized-thioredoxin 2'-oxidoreductase | GDP + trdrd => H2O + dGDP + trdox | cytosol | 1.17.4.1 | (1590_._323_._peg_._2237 or 1590_._323_._peg_._3216) and (1590_._323_._peg_._3213 or 1590_._323_._peg_._3214 or 1590_._323_._peg_._536) and (1590_._323_._peg_._3215 or 1590_._323_._peg_._537) | -
5-Hydroxyisourate amidohydrolase | H2O + 5-Hydroxyisourate => H+ + 5-Hydroxy-2-oxo-4-ureido-2,5-dihydro-1H-imidazole-5-carboxylate | cytosol | 3.5.2.17 | 1590_._323_._peg_._2261 | -
rxn04457 | 5-Hydroxy-2-oxo-4-ureido-2,5-dihydro-1H-imidazole-5-carboxylate => CO2 + (R)-Allantoin | cytosol | - | - | -
2'-Deoxyadenosine 5'-triphosphate:oxydized-thioredoxin 2'-oxidoreductase | ATP + trdrd => H2O + dATP + trdox | cytosol | 1.17.4.2 | 1590_._323_._peg_._2465 | -

Genes: 1590_._323_._peg_._466, 1590_._323_._peg_._375, 1590_._323_._peg_._726, 1590_._323_._peg_._2774, 1590_._323_._peg_._1155, 1590_._323_._peg_._1672, 1590_._323_._peg_._2776, 1590_._323_._peg_._854, 1590_._323_._peg_._2826, 1590_._323_._peg_._2465, 1590_._323_._peg_._1062, 1590_._323_._peg_._819, 1590_._323_._peg_._2174, 1590_._323_._peg_._3240, 1590_._323_._peg_._1029, 1590_._323_._peg_._1747, 1590_._323_._peg_._2277, 1590_._323_._peg_._1379, 1590_._323_._peg_._216, 1590_._323_._peg_._2775, 1590_._323_._peg_._1343, 1590_._323_._peg_._2281, 1590_._323_._peg_._2276, 1590_._323_._peg_._928, 1590_._323_._peg_._2274, 1590_._323_._peg_._1834, 1590_._323_._peg_._2273, 1590_._323_._peg_._2237, 1590_._323_._peg_._3216, 1590_._323_._peg_._3213, 1590_._323_._peg_._3214, 1590_._323_._peg_._536, 1590_._323_._peg_._3215, 1590_._323_._peg_._537, 1590_._323_._peg_._1867, 1590_._323_._peg_._257, 1590_._323_._peg_._2865, 1590_._323_._peg_._2714, 1590_._323_._peg_._2278, 1590_._323_._peg_._2279, 1590_._323_._peg_._2280, 1590_._323_._peg_._1251, 1590_._323_._peg_._2261, 1590_._323_._peg_._2275